Cardiolipin Biosynthesis CL(10:0/i-12:0/i-22:0/24:0) (SMP0180619, PW182311)

Organism: Homo sapiens
Category: Metabolic

Description:
Cardiolipin (CL) is an important component of the inner mitochondrial membrane where it constitutes about 20% of the total lipid composition. It is essential for the optimal function of numerous enzymes that are involved in mitochondrial energy metabolism (Wikipedia). Cardiolipin biosynthesis occurs mainly in the mitochondria, but there also exists an alternative synthesis route for CDP-diacylglycerol that takes place in the endoplasmic reticulum. This second route may supplement this pathway. All membrane-localized enzymes are coloured dark green in the image. First, dihydroxyacetone phosphate (or glycerone phosphate) from glycolysis is used by the cytosolic enzyme glycerol-3-phosphate dehydrogenase [NAD(+)] to synthesize sn-glycerol 3-phosphate. Second, the mitochondrial outer membrane enzyme glycerol-3-phosphate acyltransferase esterifies an acyl-group to the sn-1 position of sn-glycerol 3-phosphate to form 1-acyl-sn-glycerol 3-phosphate (lysophosphatidic acid or LPA). Third, the enzyme 1-acyl-sn-glycerol-3-phosphate acyltransferase converts LPA into phosphatidic acid (PA or 1,2-diacyl-sn-glycerol 3-phosphate) by esterifying an acyl-group to the sn-2 position of the glycerol backbone. PA is then transferred to the inner mitochondrial membrane to continue cardiolipin synthesis. Fourth, magnesium-dependent phosphatidate cytidylyltransferase catalyzes the conversion of PA into CDP-diacylglycerol. Fifth, CDP-diacylglycerol--glycerol-3-phosphate 3-phosphatidyltransferase synthesizes phosphatidylglycerophosphate (PGP). Sixth, phosphatidylglycerophosphatase and protein-tyrosine phosphatase dephosphorylates PGP to form phosphatidylglycerol (PG). Last, cardiolipin synthase catalyzes the synthesis of cardiolipin by transferring a phosphatidyl group from a second CDP-diacylglycerol to PG. It requires a divalent metal cation cofactor.

References:
PMID 16678169, PMID 21173190, PMID 22409430, PMID 18238778, PMID 16460752, PMID 24549054, PMID 7772607, PMID 14702039, PMID 17974005